EMBL GEMs Bartonella quintana str Toulouse: Transport, Outer Membrane Porin
Organism: Bartonella quintana str Toulouse
52 reactions and 1 gene.
The model file names no subsystems; reactions are grouped by the subsystem or pathway that their identifiers have in BiGG, VMH, KEGG or MetaCyc, so a group may be only a fragment of its pathway.

reaction | equation | compartment | EC | gene rule | PMID
LalaDgluMdap (tripeptide) transport via diffusion (extracellular to periplasm) | L-alanine-D-glutamate-meso-2,6-diaminoheptanedioate [extracellular space] <-> L-alanine-D-glutamate-meso-2,6-diaminoheptanedioate [periplasm] | several | - | - | -
Acetate transport via diffusion (extracellular to periplasm) | Acetate [extracellular space] <-> Acetate [periplasm] | several | - | WP_011179811.1 | -
Alpha-ketoglutarate transport via diffusion (extracellular to periplasm) | 2-Oxoglutarate [extracellular space] <-> 2-Oxoglutarate [periplasm] | several | - | - | -
L-alanine transport via diffusion (extracellular to periplasm) | L-Alanine [extracellular space] <-> L-Alanine [periplasm] | several | - | - | -
GlcNAc-anhMurNAc transport via diffusion (extracellular to periplasm) | N-Acetyl-D-glucosamine(anhydrous)N-Acetylmuramic acid [extracellular space] <-> N-Acetyl-D-glucosamine(anhydrous)N-Acetylmuramic acid [periplasm] | several | - | - | -
L-asparagine transport via diffusion (extracellular to periplasm) | L-Asparagine [extracellular space] <-> L-Asparagine [periplasm] | several | - | - | -
Beta-alanine transport via diffusion (extracellular to periplasm) | Beta-Alanine [extracellular space] <-> Beta-Alanine [periplasm] | several | - | - | -
Butyrate transport via diffusion (extracellular to periplasm) | Butyrate (n-C4:0) [extracellular space] <-> Butyrate (n-C4:0) [periplasm] | several | - | WP_011179811.1 | -
Calcium (Ca+2) transport via diffusion (extracellular to periplasm) | Calcium [extracellular space] <-> Calcium [periplasm] | several | 3.6.3.8 | WP_011179811.1 | -
Cellobiose transport transport via diffusion extracellular to periplasm | Cellobiose [extracellular space] <-> Cellobiose [periplasm] | several | - | - | -
Cellobiose transport via permease | Cellobiose [periplasm] -> Cellobiose [cytosol] | several | - | - | -
Chloride (Cl-1) transport via diffusion (extracellular to periplasm) | Chloride [extracellular space] <-> Chloride [periplasm] | several | - | WP_011179811.1 | -
CO2 transport via diffusion (extracellular to periplasm) | CO2 [extracellular space] <-> CO2 [periplasm] | several | - | WP_011179811.1 | -
Cobalt (Co+2) transport via diffusion (extracellular to periplasm) | Co2+ [extracellular space] <-> Co2+ [periplasm] | several | - | WP_011179811.1 | -
Copper (Cu+2) transport via diffusion (extracellular to periplasm) | Cu2+ [extracellular space] <-> Cu2+ [periplasm] | several | - | WP_011179811.1 | -
D-serine transport via diffusion (extracellular to periplasm) | D-Serine [extracellular space] <-> D-Serine [periplasm] | several | - | - | -
Ethanol transport via diffusion (extracellular to periplasm) | Ethanol [extracellular space] <-> Ethanol [periplasm] | several | - | WP_011179811.1 | -
Iron (II) transport via diffusion (extracellular to periplasm) | Fe2+ [extracellular space] <-> Fe2+ [periplasm] | several | - | WP_011179811.1 | -
Iron (III) transport via diffusion (extracellular to periplasm) | Fe3+ [extracellular space] <-> Fe3+ [periplasm] | several | - | WP_011179811.1 | -
Formate transport via diffusion (extracellular to periplasm) | Formate [extracellular space] <-> Formate [periplasm] | several | - | WP_011179811.1 | -
Glycero-3-phosphocholine transport via diffusion (extracellular to periplasm) | Sn-Glycero-3-phosphocholine [extracellular space] <-> Sn-Glycero-3-phosphocholine [periplasm] | several | - | - | -
Glycero-3-phospho-1-inositol transport via diffusion (extracellular to periplasm) | Sn-Glycero-3-phospho-1-inositol [extracellular space] <-> Sn-Glycero-3-phospho-1-inositol [periplasm] | several | - | - | -
Glycerophosphserine transport via diffusion (extracellular to periplasm) | Glycerophosphoserine [extracellular space] <-> Glycerophosphoserine [periplasm] | several | - | - | -
D-glucuronat transport via diffusion (extracellular to periplasm) | D-Glucuronate [extracellular space] <-> D-Glucuronate [periplasm] | several | - | WP_011179811.1 | -
L-glutamine transport via diffusion (extracellular to periplasm) | L-Glutamine [extracellular space] <-> L-Glutamine [periplasm] | several | - | - | -
Glycerol-2-phosphate transport via diffusion (extracellular to periplasm) | Glycerol 2-phosphate [extracellular space] <-> Glycerol 2-phosphate [periplasm] | several | - | - | -
Glycerol transport via diffusion (extracellular to periplasm) | Glycerol [extracellular space] <-> Glycerol [periplasm] | several | - | WP_011179811.1 | -
Glycine transport via diffusion (extracellular to periplasm) | Glycine [extracellular space] <-> Glycine [periplasm] | several | - | - | -
H2O transport via diffusion (extracellular to periplasm) | H2O [extracellular space] <-> H2O [periplasm] | several | - | WP_011179811.1 (can also be spontaneous) | -
Hydrogen transport via diffusion (extracellular to periplasm) | H2 [extracellular space] <-> H2 [periplasm] | several | - | WP_011179811.1 | -
Proton transport via diffusion (extracellular to periplasm) | H+ [extracellular space] <-> H+ [periplasm] | several | - | WP_011179811.1 | -
Hypoxanthine transport via diffusion (extracellular to periplasm) | Hypoxanthine [extracellular space] <-> Hypoxanthine [periplasm] | several | - | WP_011179811.1 | -
L-isoleucine transport via diffusion (extracellular to periplasm) | L-Isoleucine [extracellular space] <-> L-Isoleucine [periplasm] | several | - | WP_011179811.1 | -
Potassium transport via diffusion (extracellular to periplasm) | Potassium [extracellular space] <-> Potassium [periplasm] | several | - | WP_011179811.1 | -
L-leucine transport via diffusion (extracellular to periplasm) | L-Leucine [extracellular space] <-> L-Leucine [periplasm] | several | - | WP_011179811.1 | -
Methanol transport via diffusion (extracellular to periplasm) | Methanol [extracellular space] <-> Methanol [periplasm] | several | - | WP_011179811.1 | -
Magnesium (Mg+2) transport via diffusion (extracellular to periplasm) | Magnesium [extracellular space] <-> Magnesium [periplasm] | several | - | WP_011179811.1 | -
Manganese (Mn+2) transport via diffusion (extracellular to periplasm) | Mn2+ [extracellular space] <-> Mn2+ [periplasm] | several | - | WP_011179811.1 | -
Sodium transport via diffusion (extracellular to periplasm) | Sodium [extracellular space] <-> Sodium [periplasm] | several | - | WP_011179811.1 | -
Ammonia transport via diffusion (extracellular to periplasm) | Ammonium [extracellular space] <-> Ammonium [periplasm] | several | - | WP_011179811.1 (can also be spontaneous) | -
Nickel transport via diffusion (extracellular to periplasm) | Nickel [extracellular space] <-> Nickel [periplasm] | several | - | WP_011179811.1 | -
Nitrite transport via diffusion (extracellular to periplasm) | Nitrite [extracellular space] <-> Nitrite [periplasm] | several | - | WP_011179811.1 | -
Nitrate transport via diffusion (extracellular to periplasm) | Nitrate [extracellular space] <-> Nitrate [periplasm] | several | - | WP_011179811.1 | -
L-phenylalanine transport via diffusion (extracellular to periplasm) | L-Phenylalanine [extracellular space] <-> L-Phenylalanine [periplasm] | several | - | - | -
Phosphate transport via diffusion (extracellular to periplasm) | Phosphate [extracellular space] <-> Phosphate [periplasm] | several | - | WP_011179811.1 | -
Propionate transport via diffusion | Propionate (n-C3:0) [extracellular space] <-> Propionate (n-C3:0) [periplasm] | several | - | WP_011179811.1 | -
L-Prolinylglycine transport via diffusion (extracellular to periplasm) | L-Prolinylglycine [extracellular space] <-> L-Prolinylglycine [periplasm] | several | - | - | -
Pyruvate transport via diffusion (extracellular to periplasm) | Pyruvate [extracellular space] <-> Pyruvate [periplasm] | several | - | WP_011179811.1 | -
Shikimate transport via diffusion (extracellular to periplasm) | Shikimate [extracellular space] <-> Shikimate [periplasm] | several | - | - | -
Sulfate transport via diffusion (extracellular to periplasm) | Sulfate [extracellular space] <-> Sulfate [periplasm] | several | - | WP_011179811.1 | -
L-tryptophan transport via diffusion (extracellular to periplasm) | L-Tryptophan [extracellular space] <-> L-Tryptophan [periplasm] | several | - | - | -
Zinc (Zn+2) transport via diffusion (extracellular to periplasm) | Zinc [extracellular space] <-> Zinc [periplasm] | several | - | WP_011179811.1 | -